One subsystem of 1319.3 (emmamglass/Bacterial_Pathogens_GENRE_Database), a genome-scale metabolic model of Streptococcus sp. 'group B': 6 reactions and 1 gene.
The model file names no subsystems; reactions are grouped by the subsystem or pathway that their identifiers have in BiGG, VMH, KEGG or MetaCyc, so a group may be only a fragment of its pathway.
Identifiers like sfd:USDA257_c54430 are KEGG genes, often of other species, which seem to stand in for this genome's matching genes.

- 4-Fluorobenzoate + NADH + O2 + H+ <-> 4-Fluorocyclohexadiene-cis,cis-1,2-diol-1-carboxylate + NAD in the cytosol. 4-fluorobenzoate,NADH:oxygen oxidoreductase (1,2-hydroxylating) (EC 1.14.12.10), encoded by sfd:USDA257_c54430.
- 2-Fluorobenzoate + NADH + O2 + H+ <-> 2-Fluorocyclohexadiene-cis,cis-1,2-diol-1-carboxylate + NAD in the cytosol. 2-fluorobenzoate,NADH:oxygen oxidoreductase (1,2-hydroxylating) (EC 1.14.12.10), encoded by sfd:USDA257_c54430.
- 3-Fluorobenzoate + NADH + O2 + H+ <-> 3-Fluorocyclohexadiene-cis,cis-1,2-diol-1-carboxylate + NAD in the cytosol. 3-fluorobenzoate,NADH:oxygen oxidoreductase (1,2-hydroxylating) (EC 1.14.12.10), encoded by sfd:USDA257_c54430.
- NADH + O2 + H+ + 2-Fluorobenzoate <-> 6-Fluorocyclohexadiene-cis,cis-1,2-diol-1-carboxylate + NAD in the cytosol. 2-fluorobenzoate,NADH:oxygen oxidoreductase (1,2-hydroxylating) (EC 1.14.12.10), encoded by sfd:USDA257_c54430.
- NADH + O2 + H+ + 3-Fluorobenzoate <-> 5-Fluorocyclohexadiene-cis,cis-1,2-diol-1-carboxylate + NAD in the cytosol. 3-fluorobenzoate,NADH:oxygen oxidoreductase (1,2-hydroxylating) (EC 1.14.12.10), encoded by sfd:USDA257_c54430.
- O-Acetyl-L-homoserine + Selenocysteine <-> Acetate + H+ + Selenocystathionine in the cytosol. 5-keto-D-fructose reductase (NADP+) (EC 1.1.1.124, 1.1.1.138, 1.1.1.14), no gene assigned.

Subsystem: Fluorobenzoate degradation